bin10.mdl (vicru93/Community-scale-metabolic-modelling-in-AD): Galactose metabolism
Organism: an organism or community that the file does not name
6 reactions and 10 genes.
The model file names no subsystems; reactions are grouped by the subsystem or pathway that their identifiers have in BiGG, VMH, KEGG or MetaCyc, so a group may be only a fragment of its pathway.

reaction | equation | compartment | EC | gene rule | PMID
rxn00214_c0: UDPglucose 4-epimerase | UDP-glucose <=> UDP-galactose | cytosol | 5.1.3.2 | bin10.fa_assembly.RAST.CDS.1326_mRNA and bin10.fa_assembly.RAST.CDS.1326 and bin10.fa_assembly.RAST.CDS.1656_mRNA and bin10.fa_assembly.RAST.CDS.1656 | -
rxn03856_c0: Galactitol-1-phosphate:NAD oxidoreductase | NAD + Galactitol 1-phosphate <=> NADH + H+ + D-Tagatose 6-phosphate | cytosol | 1.1.1.-, 1.1.1.251 | bin10.fa_assembly.RAST.CDS.185_mRNA and bin10.fa_assembly.RAST.CDS.185 | -
rxn02316_c0: UTP:D-Tagatose 6-phosphate 1-phosphotransferase | UTP + D-Tagatose 6-phosphate => UDP + H+ + D-Tagatose 1,6-biphosphate | cytosol | 2.7.1.11 | bin10.fa_assembly.RAST.CDS.50 and bin10.fa_assembly.RAST.CDS.50_mRNA and bin10.fa_assembly.RAST.CDS.1059_mRNA and bin10.fa_assembly.RAST.CDS.1059 | -
rxn02314_c0: ATP:D-tagatose-6-phosphate 1-phosphotransferase | ATP + D-Tagatose 6-phosphate <=> ADP + H+ + D-Tagatose 1,6-biphosphate | cytosol | 2.7.1.144, 2.7.1.11, 2.7.1.56 | bin10.fa_assembly.RAST.CDS.50 and bin10.fa_assembly.RAST.CDS.50_mRNA and bin10.fa_assembly.RAST.CDS.1059_mRNA and bin10.fa_assembly.RAST.CDS.1059 | -
rxn02317_c0: ITP:D-Tagatose 6-phosphate 1-phosphotransferase | ITP + D-Tagatose 6-phosphate <=> H+ + IDP + D-Tagatose 1,6-biphosphate | cytosol | 2.7.1.11 | bin10.fa_assembly.RAST.CDS.50 and bin10.fa_assembly.RAST.CDS.50_mRNA and bin10.fa_assembly.RAST.CDS.1059_mRNA and bin10.fa_assembly.RAST.CDS.1059 | -
rxn02315_c0: CTP:D-Tagatose 6-phosphate 1-phosphotransferase | CTP + D-Tagatose 6-phosphate => H+ + CDP + D-Tagatose 1,6-biphosphate | cytosol | 2.7.1.11 | bin10.fa_assembly.RAST.CDS.50 and bin10.fa_assembly.RAST.CDS.50_mRNA and bin10.fa_assembly.RAST.CDS.1059_mRNA and bin10.fa_assembly.RAST.CDS.1059 | -